317018.4 (emmamglass/ProbioticsAndWomensHealth): Lipoic acid metabolism
Organism: Nesterenkonia sandarakina
3 reactions and 2 genes.
The model file names no subsystems; reactions are grouped by the subsystem or pathway that their identifiers have in BiGG, VMH, KEGG or MetaCyc, so a group may be only a fragment of its pathway.
The model names genes by KEGG entries, such as acry:AC20117_17450. These are probably homologs, not this organism's own genes.

- Apoprotein + Octanoyl-ACP <=> Protein N6-(octanoyl)lysine + H+ + ACP in the cytosol. octanoyl-[acp]:protein N6-octanoyltransferase (EC 2.3.1.181), encoded by acry:AC20117_17450.
- (R)-Lipoic acid + ATP => PPi + Lipoyl-AMP in the cytosol. ATP:lipoate adenylyltransferase (EC 2.7.7.63), encoded by ary:ATC04_09860.
- Lipoyl-AMP + Apoprotein <=> AMP + 2 H+ + Protein N6-(lipoyl)lysine in the cytosol. rxn07585 (EC 2.7.7.63), encoded by ary:ATC04_09860.